L-ornithine biosynthesis II in Thalassiosira pseudonana
Subsystem of 16bestgem Thalassiosira pseudonana, a genome-scale metabolic model of Thalassiosira pseudonana. It holds 4 reactions and 5 genes.

reaction | equation | compartment | EC | gene rule | PMID
GLUTAMATE-DEHYDROGENASE-NADP+-RXN: glutamate dehydrogenase | NAD(P)+ + H2O + L-glutamate <=> NAD(P)H + 2-oxoglutarate + ammonium + H+ | cytosol | - | (THAPSDRAFT_268335) or (THAPSDRAFT_26192) | -
ORNITHINE-GLU-AMINOTRANSFERASE-RXN: Ornithine--oxo-glutarate aminotransferase | L-ornithine + 2-oxoglutarate <=> L-glutamate + L-glutamate-5-semialdehyde | cytosol | - | (THAPSDRAFT_270136) or (THAPSDRAFT_27892) | -
GLUTKIN-RXN: ATP:L-glutamate 5-phosphotransferase | L-glutamate + ATP => γ-L-glutamyl 5-phosphate + ADP | cytosol | - | THAPSDRAFT_41038 | -
GLUTSEMIALDEHYDROG-RXN: gamma-glutamyl phosphate reductase | γ-L-glutamyl 5-phosphate + NADPH + H+ => L-glutamate-5-semialdehyde + phosphate + NADP+ | cytosol | - | THAPSDRAFT_41038 | -